Path2Models BMID000000141328: Riboflavin metabolism
Organism: Bifidobacterium animalis subsp. lactis (strain Bl-04 / DGCC2908 / RB 4825 / SD5219)
3 reactions and 1 gene.
The model assigns no subsystems; reactions are grouped by the KEGG pathway of their KEGG reaction, so a group may be only a fragment of its pathway. Arrows are two-way because the pipeline did not curate directions.

- H(+) + ATP + flavin mononucleotide <-> diphosphate(3-) + FAD in the intracellular. ATP:FMN adenylyltransferase (EC 2.7.7.2), encoded by Balac_0417.
- H(+) + flavin mononucleotide + ADP <-> riboflavin + ATP in the intracellular. ATP:riboflavin 5'-phosphotransferase (EC 2.7.1.26), encoded by Balac_0417.
- H(+) + CDP + flavin mononucleotide <-> riboflavin + CTP(3-) in the intracellular. CTP:riboflavin 5'-phosphotransferase (EC 2.7.1.161), encoded by Balac_0417.